Histidine metabolism in an organism or community that the file does not name
Subsystem of carveme_chrys (tamascogustavo/projeto_henrique), a genome-scale metabolic model of an organism or community that the file does not name. It holds 11 reactions and 10 genes.
The model file names no subsystems; reactions are grouped by the subsystem or pathway that their identifiers have in BiGG, VMH, KEGG or MetaCyc, so a group may be only a fragment of its pathway.

1. Allantoate amidinohydrolase  reversible, EC 3.5.3.4
   Allantoate + H2O <=> (-)-Ureidoglycolate + Urea  (cytosol)
   Genes: g10055_t1

2. Phosphoribosylpyrophosphate synthetase, EC 2.7.6.1
   ATP + Alpha-D-Ribose 5-phosphate <=> AMP + H+ + 5-Phospho-alpha-D-ribose 1-diphosphate  (cytosol)
   Genes: g12995_t1

3. ATP phosphoribosyltransferase, EC 2.4.2.17
   ATP + 5-Phospho-alpha-D-ribose 1-diphosphate => Diphosphate + 1-(5-Phosphoribosyl)-ATP  (cytosol)
   Genes: g2257_t1 or g8262_t1

4. Phosphoribosyl-ATP pyrophosphatase, EC 3.6.1.31
   H2O + 1-(5-Phosphoribosyl)-ATP => H+ + Diphosphate + 1-(5-Phosphoribosyl)-AMP  (cytosol)
   Genes: g795_t1

5. Phosphoribosyl-AMP cyclohydrolase, EC 3.5.4.19
   H2O + 1-(5-Phosphoribosyl)-AMP => 1-(5-Phosphoribosyl)-5-[(5-phosphoribosylamino)methylideneamino]imidazole-4-carboxamide  (cytosol)
   Genes: g795_t1

6. 1-(5-phosphoribosyl)-5-[(5-phosphoribosylamino)methylideneamino)imidazole-4-carboxamide isomerase, EC 5.3.1.16
   1-(5-Phosphoribosyl)-5-[(5-phosphoribosylamino)methylideneamino]imidazole-4-carboxamide <=> 5-[(5-phospho-1-deoxyribulos-1-ylamino)methylideneamino]-1-(5-phosphoribosyl)imidazole-4-carboxamide  (cytosol)
   Genes: g192_t1

7. Imidazole-glycerol-3-phosphate synthase, EC 2.4.2.-, 4.1.3.-
   L-Glutamine + 5-[(5-phospho-1-deoxyribulos-1-ylamino)methylideneamino]-1-(5-phosphoribosyl)imidazole-4-carboxamide => 5-Amino-1-(5-Phospho-D-ribosyl)imidazole-4-carboxamide + D-erythro-1-(Imidazol-4-yl)glycerol 3-phosphate + L-Glutamate + H+  (cytosol)
   Genes: g7402_t1

8. Imidazoleglycerol-phosphate dehydratase, EC 4.2.1.19
   D-erythro-1-(Imidazol-4-yl)glycerol 3-phosphate => H2O + 3-(Imidazol-4-yl)-2-oxopropyl phosphate  (cytosol)
   Genes: g8967_t1

9. Histidinol-phosphate transaminase, EC 2.6.1.9
   L-Glutamate + 3-(Imidazol-4-yl)-2-oxopropyl phosphate => 2-Oxoglutarate + L-Histidinol phosphate  (cytosol)
   Genes: g12502_t1

10. Histidinol-phosphatase, EC 3.1.3.15
   H2O + L-Histidinol phosphate => L-Histidinol + Phosphate  (cytosol)
   Genes: g12598_t1

11. Histidinol dehydrogenase, EC 1.1.1.23
   H2O + L-Histidinol + 2 NAD+ => 3 H+ + L-Histidine + 2 NADH  (cytosol)
   Genes: g795_t1